One subsystem of AGORA2 Campylobacter jejuni subsp jejuni 51037, a genome-scale metabolic model of Campylobacter jejuni subsp jejuni 51037, version 2.01: 4 reactions and 5 genes.

1. thiol-containing-reductant:hydroperoxide oxidoreductase
   2 Aryl thiol + Hydroperoxide <-> Water + alcohol + Oxidized thiol-containing reductant (R-S-S-R)  (cytosol)
   Genes: WP_002869710.1

2. 2-mercaptoethanesulfonate,acetoacetate:NADP+ oxidoreductase
   Acetoacetate + Coenzyme M + Nicotinamide adenine dinucleotide phosphate <-> Carbon dioxide + Nicotinamide adenine dinucleotide phosphate - reduced + 2-(2-Oxopropylthio)ethanesulfonate  (cytosol)
   Genes: WP_002914715.1

3. Thioredoxin reductase (EC 1.8.1.9)
   proton + Nicotinamide adenine dinucleotide phosphate - reduced + Oxidized thioredoxin <-> Nicotinamide adenine dinucleotide phosphate + Reduced thioredoxin  (cytosol)
   Genes: CJE28_RS08250 or CJE28_RS01330
   MetaNetX MNXR84310

4. Thiosulfate thiol sulfurtransferase
   2 Reduced glutathione + thiosulfate(2-) <-> Oxidized glutathione + Hydrogen sulfide + Sulfite  (cytosol)
   Genes: CJE28_RS04355
   MetaNetX MNXR84885

Genes: WP_002869710.1, WP_002914715.1, CJE28_RS08250, CJE28_RS01330, CJE28_RS04355

Subsystem: Sulfur metabolism